Aminobenzoate degradation in Cutibacterium namnetense
Subsystem of 1574624.5 (emmamglass/ProbioticsAndWomensHealth), a genome-scale metabolic model of Cutibacterium namnetense. It holds 3 reactions and 6 genes.
The model file names no subsystems; reactions are grouped by the subsystem or pathway that their identifiers have in BiGG, VMH, KEGG or MetaCyc, so a group may be only a fragment of its pathway.
Gene identifiers with a prefix, such as lagg:B0E33_10030, appear to be sequence matches in KEGG and can belong to other species.

1. Acylamide aminohydrolase (rxn03869_c), EC 3.5.1.4
   Benzamide + H2O -> Benzoate + NH3  (cytosol)
   Genes: lagg:B0E33_10030 or pac:PPA2054 or bsed:DN745_04490 or vei:Veis_0353

2. vanillin:NAD oxidoreductase (rxn03969_c), EC 1.2.1.67
   Vanillin + H2O + NAD <-> Vanillate + NADH + 2 H+  (cytosol)
   Genes: pstg:E8M01_18255

3. 4-Nitrophenylphosphatase (rxn27618_c), EC 3.1.3.1, 3.1.3.2, 3.1.3.41
   4-Nitrophenyl phosphate + H2O <-> PNP + Phosphate  (cytosol)
   Genes: pac:PPA2322